ST32133_grampos_2022gapclosed (jeremymchacon/comets_protocols): Arginine and proline metabolism
Organism: an organism or community that the file does not name
39 reactions and 54 genes.
The model file names no subsystems; reactions are grouped by the subsystem or pathway that their identifiers have in BiGG, VMH, KEGG or MetaCyc, so a group may be only a fragment of its pathway.

1. Acetylornithine deacetylase, EC 3.5.1.16
   N2-Acetyl-L-ornithine + H2O => Acetate + Ornithine  (cytosol)
   Genes: ST2676254936

2. Ornithine carbamoyltransferase, EC 2.1.3.3
   Carbamoyl phosphate + Ornithine <=> L-Citrulline + H+ + Phosphate  (cytosol)
   Genes: G_ST2676248352 or ST2676254318

3. Argininosuccinate synthase, EC 6.3.4.5
   L-Aspartate + ATP + L-Citrulline => AMP + N(omega)-(L-Arginino)succinate + H+ + Diphosphate  (cytosol)
   Genes: ST2676247769

4. Argininosuccinate lyase, EC 4.3.2.1
   N(omega)-(L-Arginino)succinate <=> L-Arginine + Fumarate  (cytosol)
   Genes: G_ST2676247769 or ST2676249122

5. L Arginine pyruvate transaminase, EC 2.6.1.84
   L-Arginine + Pyruvate <=> L-Alanine + 2-Oxoarginine  (cytosol)
   Genes: ST2676251403

6. Oxoarginine decarboxylase, EC 4.1.1.75
   H+ + 2-Oxoarginine => CO2 + 4-Guanidinobutanal  (cytosol)

7. 4 Guanidinobutanoate, EC 1.2.1.54
   H2O + NAD+ + 4-Guanidinobutanal => 2 H+ + NADH + 4 Guanidinobutanoate  (cytosol)
   Genes: ST2676248081

8. 4-Guanidinobutanoate amidinohydrolase, EC 3.5.3.7
   H2O + 4 Guanidinobutanoate => 4-Aminobutanoate + Urea  (cytosol)
   Genes: ST2676250740

9. 4-aminobutyrate transaminase, EC 2.6.1.19
   4-Aminobutanoate + 2-Oxoglutarate => L-Glutamate + Succinic semialdehyde  (cytosol)
   Genes: G_ST2676251666 or ST2676254077 or ST2676255343

10. N-acetylglutamate synthase, EC 2.3.1.1
   Acetyl-CoA + L-Glutamate => N-Acetyl-L-glutamate + CoA + H+  (cytosol)
   Genes: G_ST2676249135 or ST2676251465 or ST2676252042

11. Acetylglutamate kinase, EC 2.7.2.8
   N-Acetyl-L-glutamate + ATP => N-Acetyl-L-glutamyl 5-phosphate + ADP  (cytosol)
   Genes: G_ST2676247925 or ST2676249134

12. N-acetyl-g-glutamyl-phosphate reductase, EC 1.2.1.38
   N-Acetyl-L-glutamate 5-semialdehyde + NADP+ + Phosphate <=> N-Acetyl-L-glutamyl 5-phosphate + H+ + NADPH  (cytosol)
   Genes: G_ST2676247926 or ST2676249136

13. Acetylornithine transaminase, EC 2.6.1.11
   N2-Acetyl-L-ornithine + 2-Oxoglutarate <=> N-Acetyl-L-glutamate 5-semialdehyde + L-Glutamate  (cytosol)
   Genes: G_ST2676249133 or ST2676255281

14. N-acetylornithine deacetylase
   N-Acetyl-L-glutamate 5-semialdehyde + H2O => Acetate + L-Glutamate 5-semialdehyde  (cytosol)
   Genes: ST2676254936

15. L-glutamate 5-semialdehyde dehydratase (spontaneous)
   L-Glutamate 5-semialdehyde => 1-Pyrroline-5-carboxylate + H+ + H2O  (cytosol)
   Genes: none (spontaneous)

16. 1-pyrroline-5-carboxylate dehydrogenase, EC 1.5.1.12
   1-Pyrroline-5-carboxylate + 2 H2O + NAD+ => L-Glutamate + H+ + NADH  (cytosol)
   Genes: ST2676253866

17. Glutamate 5-kinase, EC 2.7.2.11
   ATP + L-Glutamate => ADP + L-Glutamate 5-phosphate  (cytosol)
   Genes: ST2676250488

18. Glutamate-5-semialdehyde dehydrogenase, EC 1.2.1.41
   L-Glutamate 5-phosphate + H+ + NADPH => L-Glutamate 5-semialdehyde + NADP+ + Phosphate  (cytosol)
   Genes: ST2676250486

19. Glutamate 5 semialdehyde dehydrogenase, EC 1.2.1.41
   L-Glutamate 5-phosphate + H+ + NADH => L-Glutamate 5-semialdehyde + NAD+ + Phosphate  (cytosol)
   Genes: ST2676250486

20. 2-keto-4-methylthiobutyrate transamination, EC 2.6.1.5, 2.6.1.57
   L-Glutamate + 2-keto-4-methylthiobutyrate => 2-Oxoglutarate + L-Methionine  (cytosol)
   Genes: ST2676253389

21. Ornithine transaminase, EC 2.6.1.13
   2-Oxoglutarate + Ornithine => L-Glutamate + L-Glutamate 5-semialdehyde  (cytosol)
   Genes: G_ST2676247244 or ST2676248636

22. Putrescine Transaminase, EC 2.6.1.82
   2-Oxoglutarate + Putrescine => 4-Aminobutanal + L-Glutamate  (cytosol)
   Genes: ST2676247244

23. Aminobutyraldehyde dehydrogenase, EC 1.2.1.3
   4-Aminobutanal + H2O + NAD+ => 4-Aminobutanoate + 2 H+ + NADH  (cytosol)
   Genes: G_ST2676251504 or ST2676253185 or ST2676254008 or ST2676255906

24. Pyrroline-5-carboxylate reductase, EC 1.5.1.2
   1-Pyrroline-5-carboxylate + 2 H+ + NADPH => NADP+ + L-Proline  (cytosol)
   Genes: ST2676251431

25. Proline dehydrogenase, EC 1.5.99.8
   FAD + L-Proline => 1-Pyrroline-5-carboxylate + FADH2 + H+  (cytosol)
   Genes: ST2676253865

26. Pyrroline-5-carboxylate reductase(nadh), EC 1.5.99.8
   1-Pyrroline-5-carboxylate + 2 H+ + NADH => NAD+ + L-Proline  (cytosol)
   Genes: ST2676251431

27. Succinate-semialdehyde dehydrogenase (NAD), EC 1.2.1.24
   H2O + NAD+ + Succinic semialdehyde => 2 H+ + NADH + Succinate  (cytosol)
   Genes: G_ST2676254784 or ST2676255146 or (G_ST2676248613 and ST2676253020)

28. Succinate-semialdehyde dehydrogenase (NADP), EC 1.2.1.79
   H2O + NADP+ + Succinic semialdehyde => 2 H+ + NADPH + Succinate  (cytosol)
   Genes: G_ST2676248613 or ST2676253020 or ST2676254036 or ST2676255146 or (G_ST2676248613 and ST2676253020)

29. Ornithine cyclodeaminase, EC 4.3.1.12
   Ornithine => Ammonium + L-Proline  (cytosol)
   Genes: G_ST2676254629 or ST2676255216 or ST2676255322 or ST2676256570

30. Adenosylmethionine decarboxylase, EC 4.1.1.50
   S-Adenosyl-L-methionine + H+ => S-Adenosylmethioninamine + CO2  (cytosol)

31. Spermidine synthase, EC 2.5.1.16
   S-Adenosylmethioninamine + Putrescine => 5-Methylthioadenosine + H+ + Spermidine  (cytosol)
   Genes: ST2676251698

32. Methylthioadenosine nucleosidase, EC 3.2.2.9
   5-Methylthioadenosine + H2O => 5-Methylthio-D-ribose + Adenine  (cytosol)
   Genes: ST2676252600

33. 5-methylthioribose kinase, EC 2.7.1.100
   5-Methylthio-D-ribose + ATP => ADP + H+ + 5-Methylthio-5-deoxy-D-ribose 1-phosphate  (cytosol)
   Genes: ST2676249237

34. 5-methylthioribose-1-phosphate isomerase, EC 5.3.1.23
   5-Methylthio-5-deoxy-D-ribose 1-phosphate <=> 5-Methylthio-5-deoxy-D-ribulose 1-phosphate  (cytosol)
   Genes: G_ST2676249246 or ST2676251057

35. 5-Methylthio-5-deoxy-D-ribulose 1-phosphate dehydratase, EC 4.2.1.109
   5-Methylthio-5-deoxy-D-ribulose 1-phosphate => H2O + 2,3-diketo-5-methylthio-1-phosphopentane  (cytosol)
   Genes: ST2676249243

36. 2 3 diketo 5 methylthio 1 phosphopentane degradation reaction
   3 H2O + 2,3-diketo-5-methylthio-1-phosphopentane => Formate + 6 H+ + Phosphate + 2-keto-4-methylthiobutyrate  (cytosol)
   Genes: ST2676249242

37. 5  methylthioadenosine phosphorylase, EC 2.4.2.28
   5-Methylthioadenosine + Phosphate => Adenine + 5-Methylthio-5-deoxy-D-ribose 1-phosphate  (cytosol)
   Genes: ST2676252774

38. Aminopeptidase (pro-gly)
   H2O + L-Prolinylglycine => Glycine + L-Proline  (cytosol)
   Genes: ST2676249962

39. Carbamoyl-phosphate synthase (glutamine-hydrolysing), EC 6.3.5.5
   2 ATP + L-Glutamine + H2O + Bicarbonate => 2 ADP + Carbamoyl phosphate + L-Glutamate + 2 H+ + Phosphate  (cytosol)
   Genes: G_ST2676249018 or ST2676249019